C5-branched dibasic acid metabolism in Saccharomyces cerevisiae S288C
Subsystem of The Consensus Genome-Scale Metabolic Model of Yeast (hongzhonglu/digital_cell_course), a genome-scale metabolic model of Saccharomyces cerevisiae S288C. It holds 4 reactions and 3 genes.

- ATP + coenzyme A + itaconate <=> ADP + itaconyl-CoA + phosphate in the mitochondrion. itaconate-CoA ligase (ADP-forming) (EC 6.2.1.5), encoded by LSC2 [YGR244C] and LSC1 [YOR142W]. PMID 9874242. KEGG R02404; MetaNetX MNXR100884.
- cis-aconitate <=> trans-aconitate in the mitochondrion. spontaneous cis-aconitate(3-) to trans-aconitate, no gene assigned. PMID 11329290. KEGG R02244; MetaNetX MNXR95382.
- cis-aconitate <=> trans-aconitate in the cytoplasm. spontaneous cis-aconitate(3-) to trans-aconitate, no gene assigned. PMID 11329290. KEGG R02244; MetaNetX MNXR95382.
- S-adenosyl-L-methionine + trans-aconitate => (2E)-3-(methoxycarbonyl)pent-2-enedioic acid + S-adenosyl-L-homocysteine in the cytoplasm. trans-aconitate 3-methyltransferase (EC 2.1.1.145), encoded by TMT1 [YER175C]. PMID 15147181. KEGG R05763; MetaNetX MNXR95383.

Genes: LSC2, LSC1, TMT1